One subsystem of Gut microbiome atlas model msp_0838, a genome-scale metabolic model of Candidatus Gastranaerophilales sp2 (metagenomic species pangenome msp_0838): 9 reactions.
The model file names no subsystems; reactions are grouped by the subsystem or pathway that their identifiers have in BiGG, VMH, KEGG or MetaCyc, so a group may be only a fragment of its pathway.

reaction | equation | compartment | EC | gene rule | PMID
UDP-N-acetylmuramoyl-L-alanyl-D-glutamyl-L-lysine:alanyl-D-alanine | ATP + Ala-Ala + UDP-N-acetylmuramoyl-L-alanyl-D-glutamyl-L-lysine -> ADP + Phosphate + H+ + UDP-N-acetylmuramoyl-L-alanyl-D-glutamyl-L-lysyl-D-alanyl-D-alanine | cytosol | 6.3.2.10 | - | -
UDP-N-acetylmuramoyl-L-alanyl-D-glutamyl-L-lysine:alanyl-D-alanine | ATP + Ala-Ala + UDP-N-acetylmuramoyl-L-alanyl-gamma-D-glutamyl-L-lysine -> ADP + Phosphate + H+ + UDPMurAc(oyl-L-Ala-D-gamma-Glu-L-Lys-D-Ala-D-Ala) | cytosol | 6.3.2.10 | - | -
UDPMurAc(oyl-L-Ala-D-gamma-Glu-L-Lys-D-Ala-D-Ala):undecaprenyl- | Undecaprenylphosphate + UDPMurAc(oyl-L-Ala-D-gamma-Glu-L-Lys-D-Ala-D-Ala) <-> UMP + MurAc(oyl-L-Ala-D-gamma-Glu-L-Lys-D-Ala-D-Ala)-diphospho- undecaprenol | cytosol | 2.7.8.13 | - | -
UDPMurAc(oyl-L-Ala-D-gamma-Glu-L-Lys-D-Ala-D-Ala):undecaprenyl- | Undecaprenylphosphate + UDP-N-acetylmuramoyl-L-alanyl-D-glutamyl-6-carboxy-L-lysyl-D-alanyl- D-alanine <-> UMP + Undecaprenyl-diphospho-N-acetylmuramoyl-L-alanyl-D-glutamyl-meso-2-6-diaminopimeloyl-D-alanyl-D-alanine | cytosol | 2.7.8.13 | - | -
UDP-N-acetylglucosamine-N-acetylmuramyl-(pentapeptide)pyrophosphoryl-undecaprenol N-acetylglucosamine transferase | UDP-N-acetylglucosamine + Undecaprenyl-diphospho-N-acetylmuramoyl-L-alanyl-D-glutamyl-meso-2-6-diaminopimeloyl-D-alanyl-D-alanine <-> UDP + Undecaprenyl-diphospho-N-acetylmuramoyl--N-acetylglucosamine-L-ala-D-glu-meso-2-6-diaminopimeloyl-D-ala-D-ala | cytosol | 2.4.1.227 | - | -
UDP-N-acetylglucosamine-N-acetylmuramyl-(pentapeptide)pyrophosphoryl-undecaprenol N-acetylglucosamine transferase | UDP-N-acetylglucosamine + MurAc(oyl-L-Ala-D-gamma-Glu-L-Lys-D-Ala-D-Ala)-diphospho- undecaprenol <-> UDP + Undecaprenyl-diphospho-N-acetylmuramoyl-(N-acetylglucosamine)-L-alanyl-gamma-D-glutamyl-L-lysyl-D-alanyl-D-alanine | cytosol | 2.4.1.227 | - | -
Undecaprenyl-diphospho-N-acetylmuramoyl-(N-acetylglucosamine)- | ATP + NH3 + Undecaprenyl-diphospho-N-acetylmuramoyl-(N-acetylglucosamine)-L-alanyl-gamma-D-glutamyl-L-lysyl-D-alanyl-D-alanine -> ADP + Phosphate + H+ + Undecaprenyl-diphospho-N-acetylmuramoyl-(N-acetylglucosamine)-L-alanyl-D-isoglutaminyl-L-lysyl-D-alanyl-D-alanine | cytosol | 6.3.1.2 | - | -
ATP:undecaprenol phosphotransferase | ATP + Undecaprenol -> ADP + Undecaprenylphosphate | cytosol | 2.7.1.66 | - | -
Undecaprenyl-diphosphate phosphohydrolase | H2O + Bactoprenyl diphosphate -> Phosphate + H+ + Undecaprenylphosphate | cytosol | 3.6.1.27 | - | -

Subsystem: Peptidoglycan biosynthesis